One subsystem of H_parainfluenzae (behzadk/ParaGEM), a genome-scale metabolic model of an organism or community that the file does not name: 20 reactions and 25 genes.
The model file names no subsystems; reactions are grouped by the subsystem or pathway that their identifiers have in BiGG, VMH, KEGG or MetaCyc, so a group may be only a fragment of its pathway.

1. Enolase, EC 4.2.1.11
   D-Glycerate 2-phosphate ⇌ H2O + Phosphoenolpyruvate  (cytosol)
   Genes: EGC72973_1

2. Pyruvate kinase, EC 2.7.1.40
   ADP + H+ + Phosphoenolpyruvate → ATP + Pyruvate  (cytosol)
   Genes: EGC72103_1 or EGC72772_1

3. Pyruvate dehydrogenase, EC 2.3.1.12
   Coenzyme A + Nicotinamide adenine dinucleotide + Pyruvate → Acetyl-CoA + CO2 + Nicotinamide adenine dinucleotide - reduced  (cytosol)
   Genes: EGC72483_1 and EGC72484_1 and EGC72485_1

4. Glucose-1-phosphatase, EC 3.1.3.10
   D-Glucose 1-phosphate + H2O → D-Glucose + Phosphate  (periplasm)
   Genes: EGC72754_1

5. Phosphoglycerate mutase, EC 5.4.2.12
   D-Glycerate 2-phosphate ⇌ 3-Phospho-D-glycerate  (cytosol)
   Genes: EGC72136_1 or EGC73107_1 or EGC73111_1

6. Phosphoglycerate kinase, EC 2.7.2.3
   3-Phospho-D-glycerate + ATP ⇌ 3-Phospho-D-glyceroyl phosphate + ADP  (cytosol)
   Genes: EGC71660_1

7. Glyceraldehyde-3-phosphate dehydrogenase, EC 1.2.1.59
   Glyceraldehyde 3-phosphate + Nicotinamide adenine dinucleotide + Phosphate ⇌ 3-Phospho-D-glyceroyl phosphate + H+ + Nicotinamide adenine dinucleotide - reduced  (cytosol)
   Genes: EGC72695_1

8. Fructose-bisphosphate aldolase, EC 4.1.2.13
   D-Fructose 1,6-bisphosphate ⇌ Dihydroxyacetone phosphate + Glyceraldehyde 3-phosphate  (cytosol)
   Genes: EGC71661_1 Closed in the default model.

9. Triose-phosphate isomerase, EC 5.3.1.1
   Dihydroxyacetone phosphate ⇌ Glyceraldehyde 3-phosphate  (cytosol)
   Genes: EGC73095_1

10. Fructose-bisphosphatase, EC 3.1.3.11
   D-Fructose 1,6-bisphosphate + H2O → D-Fructose 6-phosphate + Phosphate  (cytosol)
   Genes: EGC71964_1 or EGC73209_1

11. Phosphofructokinase, EC 2.7.1.11
   ATP + D-Fructose 6-phosphate → ADP + D-Fructose 1,6-bisphosphate + H+  (cytosol)
   Genes: EGC71528_1

12. Glucose-6-phosphate isomerase, EC 5.3.1.9
   D-Glucose 6-phosphate ⇌ D-Fructose 6-phosphate  (cytosol)
   Genes: EGC72106_1

13. Glucose-1-phosphatase, EC 3.1.3.10
   D-Glucose 1-phosphate + H2O → D-Glucose + Phosphate  (cytosol)
   Genes: EGC72754_1

14. Hexokinase (D-glucose:ATP), EC 2.7.1.2
   ATP + D-Glucose → ADP + D-Glucose 6-phosphate + H+  (cytosol)

15. 1,4-alpha-glucan branching enzyme (glycogen -> bglycogen), EC 2.4.1.18
   Glycogen → Branching glycogen  (cytosol)
   Genes: EGC72143_1

16. Glycogen phosphorylase, EC 2.4.1.1
   Branching glycogen + Phosphate → D-Glucose 1-phosphate  (cytosol)
   Genes: EGC72147_1 or EGC72388_1

17. Glucose-1-phosphate adenylyltransferase, EC 2.7.7.27
   ATP + D-Glucose 1-phosphate + H+ → ADPglucose + Diphosphate  (cytosol)
   Genes: EGC72145_1

18. Glycogen synthase (ADPGlc), EC 2.4.1.21
   ADPglucose → ADP + Glycogen + H+  (cytosol)
   Genes: EGC72146_1 or EGC72790_1

19. Glycogen phosphorylase
   Glycogen + Phosphate → D-Glucose 1-phosphate  (cytosol)
   Genes: EGC72147_1 or EGC72388_1

20. Glycogen debranching enzyme (bglycogen -> glycogen), EC 2.4.1.18
   Branching glycogen → Glycogen  (cytosol)
   Genes: EGC72144_1

Genes: EGC72973_1, EGC71661_1, EGC71964_1, EGC73209_1, EGC72754_1, EGC72695_1, EGC72143_1, EGC72147_1, EGC72388_1, EGC72146_1, EGC72790_1, EGC72144_1, EGC72145_1, EGC72483_1, EGC72484_1, EGC72485_1, EGC71528_1, EGC72106_1, EGC71660_1, EGC72136_1, EGC73107_1, EGC73111_1, EGC72103_1, EGC72772_1, EGC73095_1

Subsystem: Glycolysis / Gluconeogenesis